# Teichoic acid biosynthesis - Bacillus sp. SDLI1
KEGG pathway bacs00552
Organism: Bacillus sp. SDLI1 (Prokaryotes > Bacteria > Bacilli > Bacillus)
Projected from a reference pathway through KEGG orthologs, so not all of it need apply to this organism.
Class: Metabolism > Glycan biosynthesis and metabolism

Teichoic acids (TAs) are a class of cell surface glycopolymers found in the cell wall of Gram-positive bacteria. They are anionic polymers consisting of glycerol phosphate (GroP) or ribitol phosphate (RboP) repeat units linked by phosphodiester bonds. There are two types of teichoic acids: wall teichoic acid (WTA), which is attached to peptidoglycan by a disaccharide linkage unit, and lipoteichoic acid (LTA), which is attached to the plasma membrane by the Glc-DAG anchor. The repat units of both WTA and LTA may further be modified by glycosyl residues and/or D-alanine esters, generating structural variations.

Reactions
di-trans,poly-cis-Undecaprenyl diphosphate => di-trans,poly-cis-Undecaprenyl phosphate. di-trans,poly-cis-Undecaprenyl diphosphate + H2O <=> di-trans,poly-cis-Undecaprenyl phosphate + Orthophosphate (R05627, EC 3.6.1.27). Catalysed by undecaprenyl-diphosphatase: AUL54_15600; undecaprenyl-diphosphatase: AUL54_12795.
UDP-N-acetyl-D-glucosamine + di-trans,poly-cis-Undecaprenyl phosphate => beta-GlcNAc-P-undecaprenol. UDP-N-acetyl-D-glucosamine + di-trans,poly-cis-Undecaprenyl phosphate <=> UDP + beta-GlcNAc-P-undecaprenol (R12808). Catalysed by lipoteichoic acid polyisoprenyl-phosphate beta-N-acetylglucosaminyltransferase: AUL54_06555.
beta-GlcNAc-P-undecaprenol + Polyglycerolphosphate lipoteichoic acid => (DAG)1 (Glc)2 (GlcNAc)1 (Gro)2 (*)1 (P)2. n beta-GlcNAc-P-undecaprenol + Polyglycerolphosphate lipoteichoic acid <=> n di-trans,poly-cis-Undecaprenyl phosphate + G13185 (R12811). Catalysed by lipoteichoic acid glycosylation protein: AUL54_06550.
D-Alanine + (DAG)1 (Glc)2 (GlcNAc)1 (Gro)2 (*)1 (P)2 => (Ala)1 (DAG)1 (Glc)2 (GlcNAc)1 (Gro)2 (*)1 (P)2. ATP + D-Alanine + G13185 <=> AMP + Diphosphate + G13186 (R12812, EC 6.1.1.13). Catalysed by D-alanine--poly(phosphoribitol) ligase subunit 1: AUL54_11885; membrane protein involved in D-alanine export: AUL54_11880; D-alanine transfer protein: AUL54_11870; D-alanine--poly(phosphoribitol) ligase subunit 2: AUL54_11875.
D-Alanine + (DAG)1 (Gal)2 (Glc)1 (Gro)2 (*)1 (P)2 => (Ala)1 (DAG)1 (Gal)2 (Glc)1 (Gro)2 (*)1 (P)2. ATP + D-Alanine + G13192 <=> AMP + Diphosphate + G13193 (R12904, EC 6.1.1.13). Catalysed by D-alanine--poly(phosphoribitol) ligase subunit 1: AUL54_11885; membrane protein involved in D-alanine export: AUL54_11880; D-alanine transfer protein: AUL54_11870; D-alanine--poly(phosphoribitol) ligase subunit 2: AUL54_11875.
UDP-N-acetyl-D-glucosamine + di-trans,poly-cis-Undecaprenyl phosphate => N-Acetyl-alpha-D-glucosaminyl-diphospho-ditrans,octacis-undecaprenol. UDP-N-acetyl-D-glucosamine + di-trans,poly-cis-Undecaprenyl phosphate <=> N-Acetyl-alpha-D-glucosaminyl-diphospho-ditrans,octacis-undecaprenol + UMP (R12859, EC 2.7.8.33). Catalysed by UDP-GlcNAc:undecaprenyl-phosphate/decaprenyl-phosphate GlcNAc-1-phosphate transferase: AUL54_13255.
N-Acetyl-alpha-D-glucosaminyl-diphospho-ditrans,octacis-undecaprenol + UDP-N-acetyl-D-mannosamine => N-Acetyl-beta-D-mannosaminyl-(1->4)-N-acetyl-alpha-D-glucosaminyl-diphospho-ditrans,octacis-undecaprenol. UDP-N-acetyl-D-mannosamine + N-Acetyl-alpha-D-glucosaminyl-diphospho-ditrans,octacis-undecaprenol <=> N-Acetyl-beta-D-mannosaminyl-(1->4)-N-acetyl-alpha-D-glucosaminyl-diphospho-ditrans,octacis-undecaprenol + UDP (R06129, EC 2.4.1.187). Catalysed by N-acetylglucosaminyldiphosphoundecaprenol N-acetyl-beta-D-mannosaminyltransferase: AUL54_13155.
N-Acetyl-beta-D-mannosaminyl-(1->4)-N-acetyl-alpha-D-glucosaminyl-diphospho-ditrans,octacis-undecaprenol + CDP-glycerol => 4-O-[(2R)-1-Glycerophospho]-N-acetyl-beta-D-mannosaminyl-(1->4)-N-acetyl-alpha-D-glucosaminyl-diphospho-ditrans,octacis-undecaprenol. CDP-glycerol + N-Acetyl-beta-D-mannosaminyl-(1->4)-N-acetyl-alpha-D-glucosaminyl-diphospho-ditrans,octacis-undecaprenol <=> CMP + 4-O-[(2R)-1-Glycerophospho]-N-acetyl-beta-D-mannosaminyl-(1->4)-N-acetyl-alpha-D-glucosaminyl-diphospho-ditrans,octacis-undecaprenol (R12860, EC 2.7.8.44). Catalysed by teichoic acid glycerol-phosphate primase: AUL54_13150.
CDP-glycerol + 4-O-[(2R)-1-Glycerophospho]-N-acetyl-beta-D-mannosaminyl-(1->4)-N-acetyl-alpha-D-glucosaminyl-diphospho-ditrans,octacis-undecaprenol => PolyGroP-WTA. n CDP-glycerol + 4-O-[(2R)-1-Glycerophospho]-N-acetyl-beta-D-mannosaminyl-(1->4)-N-acetyl-alpha-D-glucosaminyl-diphospho-ditrans,octacis-undecaprenol <=> n CMP + PolyGroP-WTA (R12861, EC 2.7.8.12). Catalysed by CDP-glycerol glycerophosphotransferase: AUL54_13170.
D-Alanine + alpha-Glycosylated WTA => (Ala)1 (Glc)1 (GlcNAc)1 (Gro)2 (ManNAc)1 (*)1 (P)2 (PP-Und)1. ATP + D-Alanine + alpha-Glycosylated WTA <=> AMP + Diphosphate + G13180 (R12863, EC 6.1.1.13). Catalysed by D-alanine--poly(phosphoribitol) ligase subunit 1: AUL54_11885; membrane protein involved in D-alanine export: AUL54_11880; D-alanine transfer protein: AUL54_11870; D-alanine--poly(phosphoribitol) ligase subunit 2: AUL54_11875.
D-Alanine + beta-Glycosylated WTA => (Ala)1 (Glc)1 (GlcNAc)1 (Gro)1 (ManNAc)1 (Rib-ol)2 (*)1 (P)3 (PP-Und)1. ATP + D-Alanine + beta-Glycosylated WTA <=> AMP + Diphosphate + G13171 (R12867, EC 6.1.1.13). Catalysed by D-alanine--poly(phosphoribitol) ligase subunit 1: AUL54_11885; membrane protein involved in D-alanine export: AUL54_11880; D-alanine transfer protein: AUL54_11870; D-alanine--poly(phosphoribitol) ligase subunit 2: AUL54_11875.
D-Alanine + alpha-O-GlcNAcylated WTA => (Ala)1 (GlcNAc)2 (Gro)2 (ManNAc)1 (Rib-ol)1 (*)1 (P)3 (PP-Und)1. ATP + D-Alanine + alpha-O-GlcNAcylated WTA <=> AMP + Diphosphate + G13175 (R12871, EC 6.1.1.13). Catalysed by D-alanine--poly(phosphoribitol) ligase subunit 1: AUL54_11885; membrane protein involved in D-alanine export: AUL54_11880; D-alanine transfer protein: AUL54_11870; D-alanine--poly(phosphoribitol) ligase subunit 2: AUL54_11875.
D-Alanine + beta-O-GlcNAcylated WTA => (Ala)1 (GlcNAc)2 (Gro)2 (ManNAc)1 (Rib-ol)1 (*)1 (P)3 (PP-Und)1. ATP + D-Alanine + beta-O-GlcNAcylated WTA <=> AMP + Diphosphate + G13177 (R12873, EC 6.1.1.13). Catalysed by D-alanine--poly(phosphoribitol) ligase subunit 1: AUL54_11885; membrane protein involved in D-alanine export: AUL54_11880; D-alanine transfer protein: AUL54_11870; D-alanine--poly(phosphoribitol) ligase subunit 2: AUL54_11875.
D-Alanine + (GlcNAc)2 (Gro)2 (ManNAc)1 (Rib-ol)1 (*)1 (P)3 (PP-Und)1 => (Ala)1 (GlcNAc)2 (Gro)2 (ManNAc)1 (Rib-ol)1 (*)1 (P)3 (PP-Und)1. ATP + D-Alanine + G13178 <=> AMP + Diphosphate + G13179 (R12875, EC 6.1.1.13). Catalysed by D-alanine--poly(phosphoribitol) ligase subunit 1: AUL54_11885; membrane protein involved in D-alanine export: AUL54_11880; D-alanine transfer protein: AUL54_11870; D-alanine--poly(phosphoribitol) ligase subunit 2: AUL54_11875.
UDP-D-glucose + 1,2-Diacyl-sn-glycerol => beta-Glc-DAG. UDP-D-glucose + 1,2-Diacyl-sn-glycerol <=> UDP + beta-Glc-DAG (R12898, EC 2.4.1.315). Catalysed by processive 1,2-diacylglycerol beta-glucosyltransferase: AUL54_00355.
UDP-D-glucose + beta-Glc-DAG => Glc2-DAG. UDP-D-glucose + beta-Glc-DAG <=> UDP + Glc2-DAG (R12899, EC 2.4.1.315). Catalysed by processive 1,2-diacylglycerol beta-glucosyltransferase: AUL54_00355.
Phosphatidylglycerol + Glc2-DAG => GroP-Glc2DAG. Phosphatidylglycerol + Glc2-DAG <=> 1,2-Diacyl-sn-glycerol + GroP-Glc2DAG (R12900, EC 2.7.8.20). Catalysed by lipoteichoic acid synthase: AUL54_06900, AUL54_07105, AUL54_14370.
Phosphatidylglycerol + GroP-Glc2DAG => Polyglycerolphosphate lipoteichoic acid. n Phosphatidylglycerol + GroP-Glc2DAG <=> n 1,2-Diacyl-sn-glycerol + Polyglycerolphosphate lipoteichoic acid (R12901). Catalysed by lipoteichoic acid synthase: AUL54_06900, AUL54_07105, AUL54_14370.
Phosphatidylglycerol + GroP-Gal-Glc-DAG => Polyglycerolphosphate lipoteichoic acid. n Phosphatidylglycerol + GroP-Gal-Glc-DAG <=> n 1,2-Diacyl-sn-glycerol + Polyglycerolphosphate lipoteichoic acid (R12813). Catalysed by lipoteichoic acid synthase: AUL54_06900, AUL54_07105, AUL54_14370.

Other genes on the map
AUL54_13195: trascriptional regulator [K01005; EC 2.7.8.-]
AUL54_13260: LytR family transcriptional regulator [K01005; EC 2.7.8.-]
AUL54_13110: LytR family transcriptional regulator [K01005; EC 2.7.8.-]
